Path2Models BMID000000140932: Reactions with no subsystem (part 5 of 9)
Organism: Niastella koreensis (strain DSM 17620 / KACC 11465 / GR20-10)
992 reactions and 898 genes.

- H(+) + a cis,cis-delta7,19-3-oxo-C38:2-[acp] + NADPH <-> a cis,cis-delta7,19-3-hydroxyC38:2-[acp] + NADP(+) in the intracellular. MNXR64040_i (EC 1.1.1.100), encoded by MetaCyc_GHC3_284_MONOMER or MetaCyc_GHC3_544_MONOMER or MetaCyc_GHC3_874_MONOMER or MetaCyc_GHC3_888_MONOMER or MetaCyc_GHC3_1657_MONOMER or MetaCyc_GHC3_1661_MONOMER or MetaCyc_GHC3_1745_MONOMER or MetaCyc_GHC3_1814_MONOMER or MetaCyc_GHC3_2270_MONOMER or MetaCyc_GHC3_2936_MONOMER or MetaCyc_GHC3_2986_MONOMER or MetaCyc_GHC3_3557_MONOMER or MetaCyc_GHC3_3800_MONOMER or MetaCyc_GHC3_4303_MONOMER or MetaCyc_GHC3_4312_MONOMER or MetaCyc_GHC3_4328_MONOMER or MetaCyc_GHC3_4597_MONOMER or MetaCyc_GHC3_4897_MONOMER or MetaCyc_GHC3_4898_MONOMER or MetaCyc_GHC3_4952_MONOMER or MetaCyc_GHC3_5276_MONOMER or MetaCyc_GHC3_5510_MONOMER or MetaCyc_GHC3_6145_MONOMER or MetaCyc_GHC3_6557_MONOMER or MetaCyc_GHC3_6769_MONOMER or MetaCyc_GHC3_6771_MONOMER or MetaCyc_GHC3_6882_MONOMER or MetaCyc_GHC3_6892_MONOMER or MetaCyc_GHC3_6896_MONOMER or MetaCyc_GHC3_6899_MONOMER.
- H(+) + a 3-oxo-pimelyl-[acp] methyl ester + NADPH <-> a 3R-hydroxypimelyl-[acp] methyl ester + NADP(+) in the intracellular. MNXR21510_i (EC 1.1.1.100), encoded by MetaCyc_GHC3_284_MONOMER or MetaCyc_GHC3_544_MONOMER or MetaCyc_GHC3_874_MONOMER or MetaCyc_GHC3_888_MONOMER or MetaCyc_GHC3_1657_MONOMER or MetaCyc_GHC3_1661_MONOMER or MetaCyc_GHC3_1745_MONOMER or MetaCyc_GHC3_1814_MONOMER or MetaCyc_GHC3_2270_MONOMER or MetaCyc_GHC3_2936_MONOMER or MetaCyc_GHC3_2986_MONOMER or MetaCyc_GHC3_3557_MONOMER or MetaCyc_GHC3_3800_MONOMER or MetaCyc_GHC3_4303_MONOMER or MetaCyc_GHC3_4312_MONOMER or MetaCyc_GHC3_4328_MONOMER or MetaCyc_GHC3_4597_MONOMER or MetaCyc_GHC3_4897_MONOMER or MetaCyc_GHC3_4898_MONOMER or MetaCyc_GHC3_4952_MONOMER or MetaCyc_GHC3_5276_MONOMER or MetaCyc_GHC3_5510_MONOMER or MetaCyc_GHC3_6145_MONOMER or MetaCyc_GHC3_6557_MONOMER or MetaCyc_GHC3_6769_MONOMER or MetaCyc_GHC3_6771_MONOMER or MetaCyc_GHC3_6882_MONOMER or MetaCyc_GHC3_6892_MONOMER or MetaCyc_GHC3_6896_MONOMER or MetaCyc_GHC3_6899_MONOMER.
- a 3R-hydroxypimelyl-[acp] methyl ester <-> an enoylpimelyl-[acp] methyl ester + H2O in the intracellular. MNXR21511_i (EC 4.2.1.59), no gene assigned.
- H(+) + a cis,cis-delta19,31-3-oxo-C50:2-[acp] + NADPH <-> a cis,cis-delta19,31-3-hydroxyC50:2-[acp] + NADP(+) in the intracellular. MNXR64091_i (EC 1.1.1.100), encoded by MetaCyc_GHC3_284_MONOMER or MetaCyc_GHC3_544_MONOMER or MetaCyc_GHC3_874_MONOMER or MetaCyc_GHC3_888_MONOMER or MetaCyc_GHC3_1657_MONOMER or MetaCyc_GHC3_1661_MONOMER or MetaCyc_GHC3_1745_MONOMER or MetaCyc_GHC3_1814_MONOMER or MetaCyc_GHC3_2270_MONOMER or MetaCyc_GHC3_2936_MONOMER or MetaCyc_GHC3_2986_MONOMER or MetaCyc_GHC3_3557_MONOMER or MetaCyc_GHC3_3800_MONOMER or MetaCyc_GHC3_4303_MONOMER or MetaCyc_GHC3_4312_MONOMER or MetaCyc_GHC3_4328_MONOMER or MetaCyc_GHC3_4597_MONOMER or MetaCyc_GHC3_4897_MONOMER or MetaCyc_GHC3_4898_MONOMER or MetaCyc_GHC3_4952_MONOMER or MetaCyc_GHC3_5276_MONOMER or MetaCyc_GHC3_5510_MONOMER or MetaCyc_GHC3_6145_MONOMER or MetaCyc_GHC3_6557_MONOMER or MetaCyc_GHC3_6769_MONOMER or MetaCyc_GHC3_6771_MONOMER or MetaCyc_GHC3_6882_MONOMER or MetaCyc_GHC3_6892_MONOMER or MetaCyc_GHC3_6896_MONOMER or MetaCyc_GHC3_6899_MONOMER.
- NADPH + a 3-oxo-behenoyl-[acp] <-> NADP(+) + a (R)-3-hydroxybehenoyl-[acp] in the intracellular. MNXR24442_i (EC 1.1.1.100), encoded by MetaCyc_GHC3_284_MONOMER or MetaCyc_GHC3_544_MONOMER or MetaCyc_GHC3_874_MONOMER or MetaCyc_GHC3_888_MONOMER or MetaCyc_GHC3_1657_MONOMER or MetaCyc_GHC3_1661_MONOMER or MetaCyc_GHC3_1745_MONOMER or MetaCyc_GHC3_1814_MONOMER or MetaCyc_GHC3_2270_MONOMER or MetaCyc_GHC3_2936_MONOMER or MetaCyc_GHC3_2986_MONOMER or MetaCyc_GHC3_3557_MONOMER or MetaCyc_GHC3_3800_MONOMER or MetaCyc_GHC3_4303_MONOMER or MetaCyc_GHC3_4312_MONOMER or MetaCyc_GHC3_4328_MONOMER or MetaCyc_GHC3_4597_MONOMER or MetaCyc_GHC3_4897_MONOMER or MetaCyc_GHC3_4898_MONOMER or MetaCyc_GHC3_4952_MONOMER or MetaCyc_GHC3_5276_MONOMER or MetaCyc_GHC3_5510_MONOMER or MetaCyc_GHC3_6145_MONOMER or MetaCyc_GHC3_6557_MONOMER or MetaCyc_GHC3_6769_MONOMER or MetaCyc_GHC3_6771_MONOMER or MetaCyc_GHC3_6882_MONOMER or MetaCyc_GHC3_6892_MONOMER or MetaCyc_GHC3_6896_MONOMER or MetaCyc_GHC3_6899_MONOMER.
- H(+) + a cis,cis-delta5,23-3-oxo-C42:2-[acp] + NADPH <-> a cis,cis-delta5,23-3-hydroxyC42:2-[acp] + NADP(+) in the intracellular. MNXR64024_i (EC 1.1.1.100), encoded by MetaCyc_GHC3_284_MONOMER or MetaCyc_GHC3_544_MONOMER or MetaCyc_GHC3_874_MONOMER or MetaCyc_GHC3_888_MONOMER or MetaCyc_GHC3_1657_MONOMER or MetaCyc_GHC3_1661_MONOMER or MetaCyc_GHC3_1745_MONOMER or MetaCyc_GHC3_1814_MONOMER or MetaCyc_GHC3_2270_MONOMER or MetaCyc_GHC3_2936_MONOMER or MetaCyc_GHC3_2986_MONOMER or MetaCyc_GHC3_3557_MONOMER or MetaCyc_GHC3_3800_MONOMER or MetaCyc_GHC3_4303_MONOMER or MetaCyc_GHC3_4312_MONOMER or MetaCyc_GHC3_4328_MONOMER or MetaCyc_GHC3_4597_MONOMER or MetaCyc_GHC3_4897_MONOMER or MetaCyc_GHC3_4898_MONOMER or MetaCyc_GHC3_4952_MONOMER or MetaCyc_GHC3_5276_MONOMER or MetaCyc_GHC3_5510_MONOMER or MetaCyc_GHC3_6145_MONOMER or MetaCyc_GHC3_6557_MONOMER or MetaCyc_GHC3_6769_MONOMER or MetaCyc_GHC3_6771_MONOMER or MetaCyc_GHC3_6882_MONOMER or MetaCyc_GHC3_6892_MONOMER or MetaCyc_GHC3_6896_MONOMER or MetaCyc_GHC3_6899_MONOMER.
- H(+) + a cis,cis-delta15,33-3-oxo-C52:2-[acp] + NADPH <-> a cis,cis-delta15,33-3-hydroxy C52:2-[acp] + NADP(+) in the intracellular. MNXR64017_i (EC 1.1.1.100), encoded by MetaCyc_GHC3_284_MONOMER or MetaCyc_GHC3_544_MONOMER or MetaCyc_GHC3_874_MONOMER or MetaCyc_GHC3_888_MONOMER or MetaCyc_GHC3_1657_MONOMER or MetaCyc_GHC3_1661_MONOMER or MetaCyc_GHC3_1745_MONOMER or MetaCyc_GHC3_1814_MONOMER or MetaCyc_GHC3_2270_MONOMER or MetaCyc_GHC3_2936_MONOMER or MetaCyc_GHC3_2986_MONOMER or MetaCyc_GHC3_3557_MONOMER or MetaCyc_GHC3_3800_MONOMER or MetaCyc_GHC3_4303_MONOMER or MetaCyc_GHC3_4312_MONOMER or MetaCyc_GHC3_4328_MONOMER or MetaCyc_GHC3_4597_MONOMER or MetaCyc_GHC3_4897_MONOMER or MetaCyc_GHC3_4898_MONOMER or MetaCyc_GHC3_4952_MONOMER or MetaCyc_GHC3_5276_MONOMER or MetaCyc_GHC3_5510_MONOMER or MetaCyc_GHC3_6145_MONOMER or MetaCyc_GHC3_6557_MONOMER or MetaCyc_GHC3_6769_MONOMER or MetaCyc_GHC3_6771_MONOMER or MetaCyc_GHC3_6882_MONOMER or MetaCyc_GHC3_6892_MONOMER or MetaCyc_GHC3_6896_MONOMER or MetaCyc_GHC3_6899_MONOMER.
- H(+) + a cis,cis-delta7,25-3-oxo-C44:2-[acp] + NADPH <-> a cis,cis-delta7,25-3-hydroxyC44:2-[acp] + NADP(+) in the intracellular. MNXR64056_i (EC 1.1.1.100), encoded by MetaCyc_GHC3_284_MONOMER or MetaCyc_GHC3_544_MONOMER or MetaCyc_GHC3_874_MONOMER or MetaCyc_GHC3_888_MONOMER or MetaCyc_GHC3_1657_MONOMER or MetaCyc_GHC3_1661_MONOMER or MetaCyc_GHC3_1745_MONOMER or MetaCyc_GHC3_1814_MONOMER or MetaCyc_GHC3_2270_MONOMER or MetaCyc_GHC3_2936_MONOMER or MetaCyc_GHC3_2986_MONOMER or MetaCyc_GHC3_3557_MONOMER or MetaCyc_GHC3_3800_MONOMER or MetaCyc_GHC3_4303_MONOMER or MetaCyc_GHC3_4312_MONOMER or MetaCyc_GHC3_4328_MONOMER or MetaCyc_GHC3_4597_MONOMER or MetaCyc_GHC3_4897_MONOMER or MetaCyc_GHC3_4898_MONOMER or MetaCyc_GHC3_4952_MONOMER or MetaCyc_GHC3_5276_MONOMER or MetaCyc_GHC3_5510_MONOMER or MetaCyc_GHC3_6145_MONOMER or MetaCyc_GHC3_6557_MONOMER or MetaCyc_GHC3_6769_MONOMER or MetaCyc_GHC3_6771_MONOMER or MetaCyc_GHC3_6882_MONOMER or MetaCyc_GHC3_6892_MONOMER or MetaCyc_GHC3_6896_MONOMER or MetaCyc_GHC3_6899_MONOMER.
- H(+) + NADPH + a 3-oxo-docosapentaenoyl [acp] <-> NADP(+) + 3R-hydroxy-docosapentaenoyl [acp] in the intracellular. MNXR62742_i (EC 1.1.1.100), encoded by MetaCyc_GHC3_284_MONOMER or MetaCyc_GHC3_544_MONOMER or MetaCyc_GHC3_874_MONOMER or MetaCyc_GHC3_888_MONOMER or MetaCyc_GHC3_1657_MONOMER or MetaCyc_GHC3_1661_MONOMER or MetaCyc_GHC3_1745_MONOMER or MetaCyc_GHC3_1814_MONOMER or MetaCyc_GHC3_2270_MONOMER or MetaCyc_GHC3_2936_MONOMER or MetaCyc_GHC3_2986_MONOMER or MetaCyc_GHC3_3557_MONOMER or MetaCyc_GHC3_3800_MONOMER or MetaCyc_GHC3_4303_MONOMER or MetaCyc_GHC3_4312_MONOMER or MetaCyc_GHC3_4328_MONOMER or MetaCyc_GHC3_4597_MONOMER or MetaCyc_GHC3_4897_MONOMER or MetaCyc_GHC3_4898_MONOMER or MetaCyc_GHC3_4952_MONOMER or MetaCyc_GHC3_5276_MONOMER or MetaCyc_GHC3_5510_MONOMER or MetaCyc_GHC3_6145_MONOMER or MetaCyc_GHC3_6557_MONOMER or MetaCyc_GHC3_6769_MONOMER or MetaCyc_GHC3_6771_MONOMER or MetaCyc_GHC3_6882_MONOMER or MetaCyc_GHC3_6892_MONOMER or MetaCyc_GHC3_6896_MONOMER or MetaCyc_GHC3_6899_MONOMER.
- H(+) + a 3-oxo-cis-Δ9-hexadecenoyl-[acp] + NADPH <-> a 3R-hydroxy cis Δ9-hexadecenoyl-[acp] + NADP(+) in the intracellular. MNXR20969_i (EC 1.1.1.100), encoded by MetaCyc_GHC3_284_MONOMER or MetaCyc_GHC3_544_MONOMER or MetaCyc_GHC3_874_MONOMER or MetaCyc_GHC3_888_MONOMER or MetaCyc_GHC3_1657_MONOMER or MetaCyc_GHC3_1661_MONOMER or MetaCyc_GHC3_1745_MONOMER or MetaCyc_GHC3_1814_MONOMER or MetaCyc_GHC3_2270_MONOMER or MetaCyc_GHC3_2936_MONOMER or MetaCyc_GHC3_2986_MONOMER or MetaCyc_GHC3_3557_MONOMER or MetaCyc_GHC3_3800_MONOMER or MetaCyc_GHC3_4303_MONOMER or MetaCyc_GHC3_4312_MONOMER or MetaCyc_GHC3_4328_MONOMER or MetaCyc_GHC3_4597_MONOMER or MetaCyc_GHC3_4897_MONOMER or MetaCyc_GHC3_4898_MONOMER or MetaCyc_GHC3_4952_MONOMER or MetaCyc_GHC3_5276_MONOMER or MetaCyc_GHC3_5510_MONOMER or MetaCyc_GHC3_6145_MONOMER or MetaCyc_GHC3_6557_MONOMER or MetaCyc_GHC3_6769_MONOMER or MetaCyc_GHC3_6771_MONOMER or MetaCyc_GHC3_6882_MONOMER or MetaCyc_GHC3_6892_MONOMER or MetaCyc_GHC3_6896_MONOMER or MetaCyc_GHC3_6899_MONOMER.
- a 3R-hydroxy cis Δ9-hexadecenoyl-[acp] <-> a trans-Δ3-cis-Δ9-hexadecenoyl-[acp] + H2O in the intracellular. MNXR20970_i (EC 4.2.1.59), no gene assigned.
- 3 H(+) + NADP(+) + divinyl protochlorophyllide a <-> NADPH + 131-oxo-magnesium-protoporphyrin IX 13-monomethyl ester in the intracellular. MNXR37828_i (EC 1.14.13.-), encoded by MetaCyc_GHC3_4378_MONOMER.
- 3 H(+) + NADP(+) + 131-oxo-magnesium-protoporphyrin IX 13-monomethyl ester <-> NADPH + 131-hydroxy-magnesium-protoporphyrin IX 13-monomethyl ester in the intracellular. MNXR37827_i (EC 1.14.13.-), encoded by MetaCyc_GHC3_4378_MONOMER.
- H2O + NADPH + magnesium-protoporphyrin IX 13-monomethyl ester <-> 3 H(+) + NADP(+) + 131-hydroxy-magnesium-protoporphyrin IX 13-monomethyl ester in the intracellular. MNXR52397_i (EC 1.14.13.-), encoded by MetaCyc_GHC3_4378_MONOMER.
- H(+) + NADPH + 3-oxo-eicosatrienoyl-CoA <-> NADP(+) + 3-hydroxy-eicosatrienoyl-CoA in the intracellular. MNXR62733_i (EC 1.1.1.100), encoded by MetaCyc_GHC3_284_MONOMER or MetaCyc_GHC3_544_MONOMER or MetaCyc_GHC3_874_MONOMER or MetaCyc_GHC3_888_MONOMER or MetaCyc_GHC3_1657_MONOMER or MetaCyc_GHC3_1661_MONOMER or MetaCyc_GHC3_1745_MONOMER or MetaCyc_GHC3_1814_MONOMER or MetaCyc_GHC3_2270_MONOMER or MetaCyc_GHC3_2936_MONOMER or MetaCyc_GHC3_2986_MONOMER or MetaCyc_GHC3_3557_MONOMER or MetaCyc_GHC3_3800_MONOMER or MetaCyc_GHC3_4303_MONOMER or MetaCyc_GHC3_4312_MONOMER or MetaCyc_GHC3_4328_MONOMER or MetaCyc_GHC3_4597_MONOMER or MetaCyc_GHC3_4897_MONOMER or MetaCyc_GHC3_4898_MONOMER or MetaCyc_GHC3_4952_MONOMER or MetaCyc_GHC3_5276_MONOMER or MetaCyc_GHC3_5510_MONOMER or MetaCyc_GHC3_6145_MONOMER or MetaCyc_GHC3_6557_MONOMER or MetaCyc_GHC3_6769_MONOMER or MetaCyc_GHC3_6771_MONOMER or MetaCyc_GHC3_6882_MONOMER or MetaCyc_GHC3_6892_MONOMER or MetaCyc_GHC3_6896_MONOMER or MetaCyc_GHC3_6899_MONOMER.
- H(+) + NADPH + an acetoacetyl-[acp] <-> NADP(+) + a (R)-3-hydroxybutanoyl-[acp] in the intracellular. MNXR23861_i (EC 1.1.1.100), encoded by MetaCyc_GHC3_284_MONOMER or MetaCyc_GHC3_544_MONOMER or MetaCyc_GHC3_874_MONOMER or MetaCyc_GHC3_888_MONOMER or MetaCyc_GHC3_1657_MONOMER or MetaCyc_GHC3_1661_MONOMER or MetaCyc_GHC3_1745_MONOMER or MetaCyc_GHC3_1814_MONOMER or MetaCyc_GHC3_2270_MONOMER or MetaCyc_GHC3_2936_MONOMER or MetaCyc_GHC3_2986_MONOMER or MetaCyc_GHC3_3557_MONOMER or MetaCyc_GHC3_3800_MONOMER or MetaCyc_GHC3_4303_MONOMER or MetaCyc_GHC3_4312_MONOMER or MetaCyc_GHC3_4328_MONOMER or MetaCyc_GHC3_4597_MONOMER or MetaCyc_GHC3_4897_MONOMER or MetaCyc_GHC3_4898_MONOMER or MetaCyc_GHC3_4952_MONOMER or MetaCyc_GHC3_5276_MONOMER or MetaCyc_GHC3_5510_MONOMER or MetaCyc_GHC3_6145_MONOMER or MetaCyc_GHC3_6557_MONOMER or MetaCyc_GHC3_6769_MONOMER or MetaCyc_GHC3_6771_MONOMER or MetaCyc_GHC3_6882_MONOMER or MetaCyc_GHC3_6892_MONOMER or MetaCyc_GHC3_6896_MONOMER or MetaCyc_GHC3_6899_MONOMER.
- H2O + a crotonyl-[acp] <-> a (R)-3-hydroxybutanoyl-[acp] in the intracellular. MNXR20006_i (EC 4.2.1.59), no gene assigned.
- H2O + NADP(+) + 5-chloro-3-methylcatechol <-> H(+) + 4-chloro-2-methylphenol + dioxygen + NADPH in the intracellular. MNXR24051_i (EC 1.14.13.20), encoded by MetaCyc_GHC3_231_MONOMER.
- H(+) + urate + H2O + dioxygen <-> 5-hydroxyisouric acid + hydrogen peroxide in the intracellular. MNXR26467_i (EC 1.7.3.3), encoded by MetaCyc_GHC3_446_MONOMER.
- 2 H2O + 4 ferricytochrome c <-> 4 a reduced c-type cytochrome + dioxygen in the intracellular. MNXR61914_i (EC 1.9.3.1), encoded by MetaCyc_GHC3_1963_MONOMER or MetaCyc_GHC3_6544_MONOMER or MetaCyc_GHC3_6545_MONOMER or MetaCyc_GHC3_6547_MONOMER or MetaCyc_GHC3_6548_MONOMER or MetaCyc_GHC3_6941_MONOMER.
- (S)-lactate + 2 ferricytochrome c <-> 2 a reduced c-type cytochrome + pyruvate in the intracellular. MNXR61999_i (EC 1.1.2.3), encoded by MetaCyc_GHC3_1697_MONOMER.
- 7 H(+) + nitrite + 6 a reduced c-type cytochrome <-> NH4(+) + 2 H2O + 6 ferricytochrome c in the intracellular. MNXR61471_i (EC 1.7.2.2), encoded by MetaCyc_GHC3_5377_MONOMER.
- H2O + 2 ferricytochrome c + dinitrogen <-> 2 H(+) + 2 a reduced c-type cytochrome + dinitrogen oxide in the intracellular. MNXR62554_i (EC 1.7.2.4), encoded by MetaCyc_GHC3_5344_MONOMER.
- 3 H(+) + a reduced c-type cytochrome + nitric oxide <-> ferricytochrome c + hydroxylamine in the intracellular. MNXR63083_i (EC 1.7.2.-), no gene assigned.
- H2O + 2 ferricytochrome c + dinitrogen oxide <-> 2 H(+) + 2 a reduced c-type cytochrome + 2 nitric oxide in the intracellular. MNXR62050_i (EC 1.7.2.5), no gene assigned.
- H2O + dinitrogen oxide + a menaquinone <-> 2 nitric oxide + a menaquinol in the intracellular. MNXR62553_i (EC 1.7.5.2), no gene assigned.
- a menaquinol + oxaloacetate <-> a menaquinone + (S)-malate in the intracellular. MNXR52452_i (EC 1.1.5.4), no gene assigned.
- S-adenosyl-L-homocysteine + a menaquinone <-> a demethylmenaquinone + S-adenosyl-L-methionine in the intracellular. MNXR52141_i (EC 2.1.1.-, 2.1.1.163), encoded by MetaCyc_GHC3_5601_MONOMER.
- H(+) + S-adenosyl-L-methionine + cobalt-precorrin-3 <-> S-adenosyl-L-homocysteine + cobalt-precorrin-4 in the intracellular. MNXR37816_i (EC 2.1.1.131), encoded by MetaCyc_GHC3_7083_MONOMER.
- S-adenosyl-L-homocysteine + cobalt-precorrin-5A <-> S-adenosyl-L-methionine + cobalt-precorrin-4 in the intracellular. MNXR37817_i (EC 2.1.1.133), encoded by MetaCyc_GHC3_5383_MONOMER.
- H(+) + S-adenosyl-L-homocysteine + menaquinol-6 <-> S-adenosyl-L-methionine + demethylmenaquinol-6 in the intracellular. MNXR23710_i (EC 2.1.1.163), encoded by MetaCyc_GHC3_5601_MONOMER.
- H(+) + menaquinol-10 + S-adenosyl-L-homocysteine <-> S-adenosyl-L-methionine + demethylmenaquinol-10 in the intracellular. MNXR23773_i (EC 2.1.1.163), encoded by MetaCyc_GHC3_5601_MONOMER.
- H(+) + diphosphate(3-) + CO(2) + demethylmenaquinol-10 <-> H(+) + all-trans-decaprenyl diphosphate + 1,4-dihydroxy-2-naphthoate in the intracellular. MNXR63732_i (EC 2.5.1.74), no gene assigned.
- H(+) + diphosphate(3-) + CO(2) + demethylmenaquinol-11 <-> H(+) + all-trans-undecaprenyl diphosphate(3-) + 1,4-dihydroxy-2-naphthoate in the intracellular. MNXR63733_i (EC 2.5.1.74), no gene assigned.
- H(+) + all-trans-Heptaprenyl diphosphate + 1,4-dihydroxy-2-naphthoate <-> diphosphate(3-) + CO(2) + demethylmenaquinol-7 in the intracellular. MNXR63708_i (EC 2.5.1.74), no gene assigned.
- H(+) + menaquinol-7 + S-adenosyl-L-homocysteine <-> S-adenosyl-L-methionine + demethylmenaquinol-7 in the intracellular. MNXR62488_i (EC 2.1.1.163), encoded by MetaCyc_GHC3_5601_MONOMER.
- H(+) + menaquinol-9 + S-adenosyl-L-homocysteine <-> S-adenosyl-L-methionine + demethylmenaquinol-9 in the intracellular. MNXR23702_i (EC 2.1.1.163), encoded by MetaCyc_GHC3_5601_MONOMER.
- H(+) + menaquinol-11 + S-adenosyl-L-homocysteine <-> S-adenosyl-L-methionine + demethylmenaquinol-11 in the intracellular. MNXR23774_i (EC 2.1.1.163), encoded by MetaCyc_GHC3_5601_MONOMER.
- H(+) + menaquinol-13 + S-adenosyl-L-homocysteine <-> S-adenosyl-L-methionine + demethylmenaquinol-13 in the intracellular. MNXR23778_i (EC 2.1.1.163), encoded by MetaCyc_GHC3_5601_MONOMER.
- H(+) + menaquinol-12 + S-adenosyl-L-homocysteine <-> S-adenosyl-L-methionine + demethylmenaquinol-12 in the intracellular. MNXR23775_i (EC 2.1.1.163), encoded by MetaCyc_GHC3_5601_MONOMER.
- H(+) + menaquinone-7 + S-adenosyl-L-homocysteine <-> demethylmenaquinone-7 + S-adenosyl-L-methionine in the intracellular. MNXR23690_i (EC 2.1.1.163), no gene assigned.
- H(+) + S-adenosyl-L-homocysteine + ubiquinol-8 <-> S-adenosyl-L-methionine + 3-demethylubiquinol-8 in the intracellular. MNXR1632_i (EC 2.1.1.64), encoded by MetaCyc_GHC3_1402_MONOMER or MetaCyc_GHC3_1444_MONOMER or MetaCyc_GHC3_5588_MONOMER.
- H2O + 3-demethylubiquinol-8 + an oxidized electron acceptor <-> 5-methoxy-2-methyl-3-octaprenylhydroquinone + AH2 + dioxygen in the intracellular. MNXR62055_i (EC 1.14.-.-), no gene assigned.
- H(+) + 5-methoxy-2-methyl-3-octaprenylhydroquinone + S-adenosyl-L-homocysteine <-> S-adenosyl-L-methionine + 6-methoxy-2-octaprenylhydroquinone in the intracellular. MNXR36762_i (EC 2.1.1.201), encoded by MetaCyc_GHC3_5601_MONOMER.
- H2O + NADP(+) + 6-methoxy-2-octaprenylhydroquinone <-> H(+) + 2-methoxy-6-(all-trans-octaprenyl)phenol + dioxygen + NADPH in the intracellular. MNXR36761_i (EC 1.14.13.-), no gene assigned.
- H(+) + 2-iminoacetate + hydrogen peroxide <-> glycine + dioxygen in the intracellular. MNXR22261_i (EC 1.4.3.19), encoded by MetaCyc_GHC3_2597_MONOMER.
- S-alkyl-L-cysteine + glycine <-> a [Cys-Gly]-S-conjugate + H2O in the intracellular. MNXR36124_i (EC 3.4.11.2), encoded by MetaCyc_GHC3_5523_MONOMER.
- H2O + 4-hydroxy-2-nonenal-[Cys-Gly] conjugate <-> glycine + 4-hydroxy-2-nonenal-[L-Cys] conjugate in the intracellular. MNXR63160_i (EC 3.4.11.2), no gene assigned.
- 2 H(+) + 2 dioxygen + 2 NADPH + L-phenylalanine <-> CO(2) + 3 H2O + N-benzylformamide + 2 NADP(+) in the intracellular. MNXR22623_i (EC 1.14.13.124), no gene assigned.
- H(+) + N,N-dihydroxy-L-phenylalaninate <-> CO(2) + H2O + N-benzylformamide in the intracellular. MNXR21898_i, no gene assigned.
- N-benzylformamide <-> (Z)-phenylacetaldoxime in the intracellular. MNXR21897_i, no gene assigned.
- H(+) + 2 H2O + (Z)-phenylacetaldoxime <-> NH4(+) + hydrogen peroxide + phenylacetaldehyde in the intracellular. MNXR63068_i, no gene assigned.
- alpha-aminobutyric acid + H2O <-> 2-oxobutanoate + NH4(+) + 2 H(+) in the intracellular. RXN-14033, encoded by MetaCyc_GHC3_121_MONOMER or MetaCyc_GHC3_6640_MONOMER or MetaCyc_GHC3_7069_MONOMER.
- H2O + cystine zwitterion <-> NH4(+) + pyruvate + 3-disulfanyl-L-alanine zwitterion in the intracellular. MNXR37072_i (EC 4.4.1.-), encoded by MetaCyc_GHC3_121_MONOMER or MetaCyc_GHC3_6640_MONOMER or MetaCyc_GHC3_7069_MONOMER.
- 4 H(+) + H2O + 4 porphobilinogen(1-) <-> 4 H(+) + 4 NH4(+) + hydroxymethylbilane in the intracellular. MNXR37222_i (EC 2.5.1.61), encoded by MetaCyc_GHC3_5781_MONOMER.
- H2O + uroporphyrinogen III(8-) <-> hydroxymethylbilane in the intracellular. MNXR32575_i (EC 4.2.1.75), encoded by MetaCyc_GHC3_5782_MONOMER or MetaCyc_GHC3_6931_MONOMER.
- H(+) + H(+) + 3-ureido-isobutyrate + H2O <-> CO(2) + NH4(+) + (R)-3-aminoisobutyric acid zwitterion in the intracellular. MNXR55115_i (EC 3.5.1.6), encoded by MetaCyc_GHC3_463_MONOMER.
- CO(2) + an acetoacetyl-[acp] + holo-[acyl-carrier protein] <-> acetyl-[acyl-carrier protein] + a malonyl-[acp] in the intracellular. MNXR47463_i (EC 2.3.1.41), encoded by MetaCyc_GHC3_1464_MONOMER or MetaCyc_GHC3_1469_MONOMER or MetaCyc_GHC3_5137_MONOMER.
- a cis-Δ3-decenoyl-[acp] + a malonyl-[acp] <-> a 3-oxo-cis-Δ5-dodecenoyl-[acp] + CO(2) + holo-[acyl-carrier protein] in the intracellular. MNXR37931_i, encoded by MetaCyc_GHC3_1464_MONOMER or MetaCyc_GHC3_1577_MONOMER or MetaCyc_GHC3_5137_MONOMER or MetaCyc_GHC3_5702_MONOMER.
- H(+) + a 3-oxo-cis-Δ5-dodecenoyl-[acp] + NADPH <-> a 3R-hydroxy cis Δ5-dodecenoyl-[acp] + NADP(+) in the intracellular. MNXR24130_i (EC 1.1.1.100), encoded by MetaCyc_GHC3_284_MONOMER or MetaCyc_GHC3_544_MONOMER or MetaCyc_GHC3_874_MONOMER or MetaCyc_GHC3_888_MONOMER or MetaCyc_GHC3_1657_MONOMER or MetaCyc_GHC3_1661_MONOMER or MetaCyc_GHC3_1745_MONOMER or MetaCyc_GHC3_1814_MONOMER or MetaCyc_GHC3_2270_MONOMER or MetaCyc_GHC3_2936_MONOMER or MetaCyc_GHC3_2986_MONOMER or MetaCyc_GHC3_3557_MONOMER or MetaCyc_GHC3_3800_MONOMER or MetaCyc_GHC3_4303_MONOMER or MetaCyc_GHC3_4312_MONOMER or MetaCyc_GHC3_4328_MONOMER or MetaCyc_GHC3_4597_MONOMER or MetaCyc_GHC3_4897_MONOMER or MetaCyc_GHC3_4898_MONOMER or MetaCyc_GHC3_4952_MONOMER or MetaCyc_GHC3_5276_MONOMER or MetaCyc_GHC3_5510_MONOMER or MetaCyc_GHC3_6145_MONOMER or MetaCyc_GHC3_6557_MONOMER or MetaCyc_GHC3_6769_MONOMER or MetaCyc_GHC3_6771_MONOMER or MetaCyc_GHC3_6882_MONOMER or MetaCyc_GHC3_6892_MONOMER or MetaCyc_GHC3_6896_MONOMER or MetaCyc_GHC3_6899_MONOMER.
- a trans-Δ3-cis-Δ5-dodecenoyl-[acp] + H2O <-> a 3R-hydroxy cis Δ5-dodecenoyl-[acp] in the intracellular. MNXR24131_i (EC 4.2.1.59), no gene assigned.
- H(+) + a cis,cis-delta11,23-3-oxo-C42:2-[acp] + NADPH <-> a cis,cis-delta11,23-3-hydroxyC42:2-[acp] + NADP(+) in the intracellular. MNXR64075_i (EC 1.1.1.100), encoded by MetaCyc_GHC3_284_MONOMER or MetaCyc_GHC3_544_MONOMER or MetaCyc_GHC3_874_MONOMER or MetaCyc_GHC3_888_MONOMER or MetaCyc_GHC3_1657_MONOMER or MetaCyc_GHC3_1661_MONOMER or MetaCyc_GHC3_1745_MONOMER or MetaCyc_GHC3_1814_MONOMER or MetaCyc_GHC3_2270_MONOMER or MetaCyc_GHC3_2936_MONOMER or MetaCyc_GHC3_2986_MONOMER or MetaCyc_GHC3_3557_MONOMER or MetaCyc_GHC3_3800_MONOMER or MetaCyc_GHC3_4303_MONOMER or MetaCyc_GHC3_4312_MONOMER or MetaCyc_GHC3_4328_MONOMER or MetaCyc_GHC3_4597_MONOMER or MetaCyc_GHC3_4897_MONOMER or MetaCyc_GHC3_4898_MONOMER or MetaCyc_GHC3_4952_MONOMER or MetaCyc_GHC3_5276_MONOMER or MetaCyc_GHC3_5510_MONOMER or MetaCyc_GHC3_6145_MONOMER or MetaCyc_GHC3_6557_MONOMER or MetaCyc_GHC3_6769_MONOMER or MetaCyc_GHC3_6771_MONOMER or MetaCyc_GHC3_6882_MONOMER or MetaCyc_GHC3_6892_MONOMER or MetaCyc_GHC3_6896_MONOMER or MetaCyc_GHC3_6899_MONOMER.
- H(+) + NADPH + a 3-oxo-dodecanoyl-[acp] <-> a (R)-3-hydroxydodecanoyl-[acp] + NADP(+) in the intracellular. MNXR23874_i (EC 1.1.1.100), encoded by MetaCyc_GHC3_284_MONOMER or MetaCyc_GHC3_544_MONOMER or MetaCyc_GHC3_874_MONOMER or MetaCyc_GHC3_888_MONOMER or MetaCyc_GHC3_1657_MONOMER or MetaCyc_GHC3_1661_MONOMER or MetaCyc_GHC3_1745_MONOMER or MetaCyc_GHC3_1814_MONOMER or MetaCyc_GHC3_2270_MONOMER or MetaCyc_GHC3_2936_MONOMER or MetaCyc_GHC3_2986_MONOMER or MetaCyc_GHC3_3557_MONOMER or MetaCyc_GHC3_3800_MONOMER or MetaCyc_GHC3_4303_MONOMER or MetaCyc_GHC3_4312_MONOMER or MetaCyc_GHC3_4328_MONOMER or MetaCyc_GHC3_4597_MONOMER or MetaCyc_GHC3_4897_MONOMER or MetaCyc_GHC3_4898_MONOMER or MetaCyc_GHC3_4952_MONOMER or MetaCyc_GHC3_5276_MONOMER or MetaCyc_GHC3_5510_MONOMER or MetaCyc_GHC3_6145_MONOMER or MetaCyc_GHC3_6557_MONOMER or MetaCyc_GHC3_6769_MONOMER or MetaCyc_GHC3_6771_MONOMER or MetaCyc_GHC3_6882_MONOMER or MetaCyc_GHC3_6892_MONOMER or MetaCyc_GHC3_6896_MONOMER or MetaCyc_GHC3_6899_MONOMER.
- H2O + a trans dodec-2-enoyl-[acp] <-> a (R)-3-hydroxydodecanoyl-[acp] in the intracellular. MNXR23875_i (EC 4.2.1.59), no gene assigned.
- H(+) + a cis,cis-delta5,17-3-oxo-C36:2-[acp] + NADPH <-> a cis,cis-delta5,17-3-hydroxyC36:2[acp] + NADP(+) in the intracellular. MNXR64058_i (EC 1.1.1.100), encoded by MetaCyc_GHC3_284_MONOMER or MetaCyc_GHC3_544_MONOMER or MetaCyc_GHC3_874_MONOMER or MetaCyc_GHC3_888_MONOMER or MetaCyc_GHC3_1657_MONOMER or MetaCyc_GHC3_1661_MONOMER or MetaCyc_GHC3_1745_MONOMER or MetaCyc_GHC3_1814_MONOMER or MetaCyc_GHC3_2270_MONOMER or MetaCyc_GHC3_2936_MONOMER or MetaCyc_GHC3_2986_MONOMER or MetaCyc_GHC3_3557_MONOMER or MetaCyc_GHC3_3800_MONOMER or MetaCyc_GHC3_4303_MONOMER or MetaCyc_GHC3_4312_MONOMER or MetaCyc_GHC3_4328_MONOMER or MetaCyc_GHC3_4597_MONOMER or MetaCyc_GHC3_4897_MONOMER or MetaCyc_GHC3_4898_MONOMER or MetaCyc_GHC3_4952_MONOMER or MetaCyc_GHC3_5276_MONOMER or MetaCyc_GHC3_5510_MONOMER or MetaCyc_GHC3_6145_MONOMER or MetaCyc_GHC3_6557_MONOMER or MetaCyc_GHC3_6769_MONOMER or MetaCyc_GHC3_6771_MONOMER or MetaCyc_GHC3_6882_MONOMER or MetaCyc_GHC3_6892_MONOMER or MetaCyc_GHC3_6896_MONOMER or MetaCyc_GHC3_6899_MONOMER.
- H(+) + a cis,cis-delta17,35-3-oxo-C54:2-[acp] + NADPH <-> a cis,cis-delta17,35-3-hydroxyC54:2-[acp] + NADP(+) in the intracellular. MNXR64025_i (EC 1.1.1.100), encoded by MetaCyc_GHC3_284_MONOMER or MetaCyc_GHC3_544_MONOMER or MetaCyc_GHC3_874_MONOMER or MetaCyc_GHC3_888_MONOMER or MetaCyc_GHC3_1657_MONOMER or MetaCyc_GHC3_1661_MONOMER or MetaCyc_GHC3_1745_MONOMER or MetaCyc_GHC3_1814_MONOMER or MetaCyc_GHC3_2270_MONOMER or MetaCyc_GHC3_2936_MONOMER or MetaCyc_GHC3_2986_MONOMER or MetaCyc_GHC3_3557_MONOMER or MetaCyc_GHC3_3800_MONOMER or MetaCyc_GHC3_4303_MONOMER or MetaCyc_GHC3_4312_MONOMER or MetaCyc_GHC3_4328_MONOMER or MetaCyc_GHC3_4597_MONOMER or MetaCyc_GHC3_4897_MONOMER or MetaCyc_GHC3_4898_MONOMER or MetaCyc_GHC3_4952_MONOMER or MetaCyc_GHC3_5276_MONOMER or MetaCyc_GHC3_5510_MONOMER or MetaCyc_GHC3_6145_MONOMER or MetaCyc_GHC3_6557_MONOMER or MetaCyc_GHC3_6769_MONOMER or MetaCyc_GHC3_6771_MONOMER or MetaCyc_GHC3_6882_MONOMER or MetaCyc_GHC3_6892_MONOMER or MetaCyc_GHC3_6896_MONOMER or MetaCyc_GHC3_6899_MONOMER.
- H(+) + a cis,cis-delta9,21-3-oxo-C40:2-[acp] + NADPH <-> a cis,cis-delta9,21-3-hydroxyC40:2-[acp] + NADP(+) in the intracellular. MNXR64037_i (EC 1.1.1.100), encoded by MetaCyc_GHC3_284_MONOMER or MetaCyc_GHC3_544_MONOMER or MetaCyc_GHC3_874_MONOMER or MetaCyc_GHC3_888_MONOMER or MetaCyc_GHC3_1657_MONOMER or MetaCyc_GHC3_1661_MONOMER or MetaCyc_GHC3_1745_MONOMER or MetaCyc_GHC3_1814_MONOMER or MetaCyc_GHC3_2270_MONOMER or MetaCyc_GHC3_2936_MONOMER or MetaCyc_GHC3_2986_MONOMER or MetaCyc_GHC3_3557_MONOMER or MetaCyc_GHC3_3800_MONOMER or MetaCyc_GHC3_4303_MONOMER or MetaCyc_GHC3_4312_MONOMER or MetaCyc_GHC3_4328_MONOMER or MetaCyc_GHC3_4597_MONOMER or MetaCyc_GHC3_4897_MONOMER or MetaCyc_GHC3_4898_MONOMER or MetaCyc_GHC3_4952_MONOMER or MetaCyc_GHC3_5276_MONOMER or MetaCyc_GHC3_5510_MONOMER or MetaCyc_GHC3_6145_MONOMER or MetaCyc_GHC3_6557_MONOMER or MetaCyc_GHC3_6769_MONOMER or MetaCyc_GHC3_6771_MONOMER or MetaCyc_GHC3_6882_MONOMER or MetaCyc_GHC3_6892_MONOMER or MetaCyc_GHC3_6896_MONOMER or MetaCyc_GHC3_6899_MONOMER.
- H(+) + phenylacetaldehyde + NADPH <-> 2-phenylethanol + NADP(+) in the intracellular. MNXR13501_i (EC 1.1.1.-, 1.1.1.1, 1.1.1.90), encoded by MetaCyc_GHC3_622_MONOMER.
- H(+) + a cis,cis-delta13,31-3-oxo-C50:2-[acp] + NADPH <-> a cis,cis-delta13,31-3-hydroxy C50:2-[acp] + NADP(+) in the intracellular. MNXR64011_i (EC 1.1.1.100), encoded by MetaCyc_GHC3_284_MONOMER or MetaCyc_GHC3_544_MONOMER or MetaCyc_GHC3_874_MONOMER or MetaCyc_GHC3_888_MONOMER or MetaCyc_GHC3_1657_MONOMER or MetaCyc_GHC3_1661_MONOMER or MetaCyc_GHC3_1745_MONOMER or MetaCyc_GHC3_1814_MONOMER or MetaCyc_GHC3_2270_MONOMER or MetaCyc_GHC3_2936_MONOMER or MetaCyc_GHC3_2986_MONOMER or MetaCyc_GHC3_3557_MONOMER or MetaCyc_GHC3_3800_MONOMER or MetaCyc_GHC3_4303_MONOMER or MetaCyc_GHC3_4312_MONOMER or MetaCyc_GHC3_4328_MONOMER or MetaCyc_GHC3_4597_MONOMER or MetaCyc_GHC3_4897_MONOMER or MetaCyc_GHC3_4898_MONOMER or MetaCyc_GHC3_4952_MONOMER or MetaCyc_GHC3_5276_MONOMER or MetaCyc_GHC3_5510_MONOMER or MetaCyc_GHC3_6145_MONOMER or MetaCyc_GHC3_6557_MONOMER or MetaCyc_GHC3_6769_MONOMER or MetaCyc_GHC3_6771_MONOMER or MetaCyc_GHC3_6882_MONOMER or MetaCyc_GHC3_6892_MONOMER or MetaCyc_GHC3_6896_MONOMER or MetaCyc_GHC3_6899_MONOMER.